Starch and sucrose metabolism - Endosymbiont of Bathymodiolus septemdierum
KEGG pathway ebh00500
Organism: Endosymbiont of Bathymodiolus septemdierum (Prokaryotes > Bacteria > other Gammaproteobacteria > unclassified Gammaproteobacteria)
Genes are placed on KEGG's reference pathway by orthology. The organism may not use every step.
Class: Metabolism > Carbohydrate metabolism

Reactions
  D-Glucose 1-phosphate => UDP-glucose. UTP + D-Glucose 1-phosphate <=> Diphosphate + UDP-glucose (R00289, EC 2.7.7.9). Catalysed by UTP--glucose-1-phosphate uridylyltransferase: galU (BSEPE_1282).
  D-Glucose 1-phosphate <=> D-Glucose 6-phosphate (R08639, EC 5.4.2.2). Catalysed by phosphomannomutase / phosphoglucomutase: pmm- (BSEPE_0826).
  D-Glucose 6-phosphate <=> D-Fructose 6-phosphate (R00771, EC 5.3.1.9). Catalysed by glucose-6-phosphate isomerase: pgi (BSEPE_1283).
